Transport in Clostridium perfringens
Subsystem of 1502.338 (emmamglass/PATHGENN), a genome-scale metabolic model of Clostridium perfringens. It holds 36 reactions.
The model file names no subsystems; reactions are grouped by the subsystem or pathway that their identifiers have in BiGG, VMH, KEGG or MetaCyc, so a group may be only a fragment of its pathway.

- Mn2+ [extracellular] -> Mn2+ [cytosol]. manganese transport in via permease (no H+), no gene assigned.
- L-Cysteine [extracellular] -> L-Cysteine [cytosol]. L-cysteine transport via diffusion (extracellular to periplasm), no gene assigned.
- L-Histidine [extracellular] -> L-Histidine [cytosol]. L-histidine transport via diffusion (extracellular to periplasm), no gene assigned.
- PAN [extracellular] -> PAN [cytosol]. Pantothenate transport via diffusion (extracellular to periplasm), no gene assigned.
- Na+ [extracellular] + PAN [extracellular] -> Na+ [cytosol] + PAN [cytosol]. Pantothenate sodium symporter (periplasm), no gene assigned.
- Thyminose [extracellular] -> Thyminose [cytosol]. Trans-Rxnavi-26433.Ce.Brachyexp.2-Deoxyribose_2-Deoxyribose, no gene assigned.
- Cytosine [extracellular] -> Cytosine [cytosol]. cytosine transport via diffusion (extracellular to periplasm), no gene assigned.
- K+ [extracellular] -> K+ [cytosol]. Potassium uptake (EC 1.A.1.-.-), no gene assigned.
- Riboflavin [extracellular] -> Riboflavin [cytosol]. Riboflavin permease, no gene assigned.
- L-Arginine [extracellular] -> L-Arginine [cytosol]. L-arginine transport via diffusion (extracellular to periplasm), no gene assigned.
- L-Tryptophan [extracellular] -> L-Tryptophan [cytosol]. tryptophan uptake, no gene assigned.
- Ca2+ [extracellular] -> Ca2+ [cytosol]. calcium (Ca+2) transport via diffusion (extracellular to periplasm), no gene assigned.
- L-Glutamate [extracellular] + L-Proline [extracellular] -> L-Glutamate [cytosol] + L-Proline [cytosol]. -, no gene assigned.
- Folate [extracellular] -> Folate [cytosol]. Folate Transport (Plasma Membrane), no gene assigned.
- Nicotinamide [extracellular] -> Nicotinamide [cytosol]. Nicotinamide Transport, no gene assigned.
- L-Lysine [extracellular] -> L-Lysine [cytosol]. L-lysine transport via diffusion (extracellular to periplasm), no gene assigned.
- L-Leucine [extracellular] -> L-Leucine [cytosol]. L-leucine transport via diffusion (extracellular to periplasm), no gene assigned.
- L-Methionine [extracellular] -> L-Methionine [cytosol]. L-methionine transport via diffusion (extracellular to periplasm), no gene assigned.
- HYXN [extracellular] -> HYXN [cytosol]. Hypoxanthine transport (periplasm), no gene assigned.
- L-Tyrosine [extracellular] -> L-Tyrosine [cytosol]. L-tyrosine transport via diffusion (extracellular to periplasm), no gene assigned.
- Mg [extracellular] -> Mg [cytosol]. magnesium transport in/out via permease (no H+) (EC 1.A.35.-.-), no gene assigned.
- Phosphate [extracellular] -> Phosphate [cytosol]. phosphate transport via diffusion (extracellular to periplasm), no gene assigned.
- L-Valine [extracellular] -> L-Valine [cytosol]. Trans-Rxnbwi-115362.Ce.Maizeexp.Val_Val, no gene assigned.
- L-Isoleucine [extracellular] -> L-Isoleucine [cytosol]. L-isoleucine transport via diffusion (extracellular to periplasm), no gene assigned.
- BIOT [extracellular] -> BIOT [cytosol]. TRANS-RXN0-240.cp, no gene assigned.
- Co2+ [extracellular] -> Co2+ [cytosol]. cobalt (Co+2) transport via diffusion (extracellular to periplasm), no gene assigned.
- H2O [cytosol] + ATP [cytosol] + Pyridoxol [extracellular] -> ADP [cytosol] + Phosphate [cytosol] + H+ [cytosol] + Pyridoxol [cytosol]. Pyridoxine active transporter, no gene assigned.
- Cl- [extracellular] -> Cl- [cytosol]. chloride (Cl-1) transport via diffusion (extracellular to periplasm), no gene assigned.
- L-Glutamate [extracellular] + L-Aspartate [extracellular] -> L-Glutamate [cytosol] + L-Aspartate [cytosol]. Aspartate-glutamate transporter, no gene assigned.
- L-Threonine [extracellular] -> L-Threonine [cytosol]. L-threonine transport via diffusion (extracellular to periplasm), no gene assigned.
- D-Glucose [extracellular] -> D-Glucose [cytosol]. glucose transport via diffusion (extracellular to periplasm), no gene assigned.
- L-Phenylalanine [extracellular] -> L-Phenylalanine [cytosol]. L-phenylalanine transport via diffusion (extracellular to periplasm), no gene assigned.
- L-Asparagine [extracellular] -> L-Asparagine [cytosol]. Trans-Rxnbwi-115362.Ce.Maizeexp.Asn_Asn, no gene assigned.
- L-Serine [extracellular] -> L-Serine [cytosol]. L-serine transport via diffusion (extracellular to periplasm), no gene assigned.
- Glycine [extracellular] -> Glycine [cytosol]. Trans-Rxnbwi-115362.Ce.Maizeexp.Gly_Gly, no gene assigned.
- L-Glutamine [extracellular] -> L-Glutamine [cytosol]. L-glutamine transport via diffusion (extracellular to periplasm), no gene assigned.